Glyoxylate and dicarboxylate metabolism in Streptococcus agalactiae GB00247
Subsystem of AGORA2 Streptococcus agalactiae GB00247, a genome-scale metabolic model of Streptococcus agalactiae GB00247, version 2.01. It holds 6 reactions and 7 genes.

- 3-Ethylmalate + CoA + H+ <-> Butanoyl-CoA + glyoxylate + H2O in the cytosol. 3-Ethylmalate glyoxylate-lyase (CoA-butanoylating), encoded by WP_000586353.1.
- glyoxylate + H2O + NAD+ -> 2 H+ + NADH + oxalate(2-) in the cytosol. Glyoxylate Oxidase, encoded by WP_000323650.1.
- glyoxylate + H+ + NADH -> glycolate + NAD+ in the cytosol. Glycolate dehydrogenase (NAD) (EC 1.1.1.26), encoded by (SAG0321_RS114360 and SAG0321_RS114360) or SAG0321_RS114360.
- glyoxylate + H+ + NADPH -> glycolate + NADP+ in the cytosol. Glycolate Dehydrogenase (NADP) (EC 1.1.1.79), encoded by SAG0321_RS114360 and SAG0321_RS114360.
- CO2 + glycolaldehyde -> H+ + 3-hydroxypyruvate in the cytosol. Glycoaldehyde:CO2 ligase (EC 4.1.1.40), encoded by QOR44_RS02390 [WP_000660666.1] or SAG0321_RS117380.
- 3-hydroxypyruvate <-> 2-Hydroxy-3-oxopropanoate in the cytosol. hydroxypyruvate isomerase (EC 5.3.1.22), encoded by WP_000686152.1 or lacA [WP_000152527.1].